GCA_036503815.1 (dienerlab/2026_strain_course), a genome-scale metabolic model of an organism or community that the file does not name: subsystems with one or two reactions (part 2 of 4)

L-homophenylalanine biosynthesis
1. L-Phenylalanine:2-oxoglutarate aminotransferase (rxn00493_c0), EC 2.6.1.1, 2.6.1.57, 2.6.1.27
   2-Oxoglutarate + L-Phenylalanine <-> L-Glutamate + Phenylpyruvate  (cytosol)
   Genes: AP027764_1_2898 or AP027764_1_4208 or AP027764_1_4494

pyruvate fermentation to lactate
1. (S)-Lactate:NAD+ oxidoreductase (rxn00499_c0), EC 1.1.1.27
   NAD + L-Lactate <-> H+ + Pyruvate + NADH  (cytosol)
   Genes: AP027764_1_3508 or AP027764_1_3509
2. 3-Mercaptolactate:NAD+ oxidoreductase (rxn02228_c0), EC 1.1.1.27
   NAD + 3-Mercaptolactate <-> H+ + NADH + Mercaptopyruvate  (cytosol)
   Genes: AP027764_1_3508 or AP027764_1_3509

vancomycin resistance I
1. (R)-Lactate:NAD+ oxidoreductase (rxn00500_c0), EC 1.1.1.28
   NAD + D-Lactate <-> H+ + Pyruvate + NADH  (cytosol)
   Genes: AP027764_1_2493
2. D-Ala-D-Ala dipeptidase (rxn07466_c0), EC 3.4.13.22
   H2O + Ala-Ala -> 2 D-Alanine  (cytosol)
   Genes: AP027764_1_2387

PWY-8274
1. (R)-Lactate:NAD+ oxidoreductase (rxn00500_c0), EC 1.1.1.28
   NAD + D-Lactate <-> H+ + Pyruvate + NADH  (cytosol)
   Genes: AP027764_1_2493

N-methylpyrrolidone degradation
1. Succinate-semialdehyde:NAD+ oxidoreductase (rxn00508_c0), EC 1.2.1.24
   H2O + NAD + 4-Oxobutanoate -> 2 H+ + NADH + Succinate  (cytosol)
   Genes: AP027764_1_1132 or AP027764_1_131 or AP027764_1_2346 or AP027764_1_2454 or AP027764_1_2478 or AP027764_1_2542 or AP027764_1_3505

nicotine degradation II (pyrrolidine pathway)
1. Succinate-semialdehyde:NADP+ oxidoreductase (rxn00509_c0), EC 1.2.1.79
   H2O + NADP + 4-Oxobutanoate -> 2 H+ + NADPH + Succinate  (cytosol)
   Genes: AP027764_1_1132 or AP027764_1_131 or AP027764_1_2346 or AP027764_1_2454 or AP027764_1_2478 or AP027764_1_2542 or AP027764_1_3505

jadomycin biosynthesis
1. Acetyl-CoA:carbon-dioxide ligase (ADP-forming) (rxn00533_c0), EC 6.4.1.2
   ATP + H2CO3 + Acetyl-CoA -> Phosphate + H+ + ADP + Malonyl-CoA  (cytosol)
   Genes: AP027764_1_3631 or AP027764_1_513

glycine biosynthesis IV
1. L-threonine acetaldehyde-lyase (glycine-forming) (rxn00541_c0), EC 4.1.2.48, 4.1.2.5
   L-Threonine -> Acetaldehyde + Glycine  (cytosol)
   Genes: AP027764_1_2955
2. L-Allothreonine acetaldehyde-lyase (rxn04142_c0), EC 4.1.2.48, 4.1.2.5
   L-Allothreonine <-> Acetaldehyde + Glycine  (cytosol)
   Genes: AP027764_1_2955

mannitol degradation I
1. D-Mannitol-1-phosphate:NAD+ 5-oxidoreductase (rxn00546_c0), EC 1.1.1.17
   NAD + D-mannitol-1-phosphate <-> H+ + NADH + D-fructose-6-phosphate  (cytosol)
   Genes: AP027764_1_123 or AP027764_1_836
2. D-Mannitol-1-phosphate:NAD+ 5-oxidoreductase (rxn15354_c0), EC 1.1.1.17
   NAD + D-mannitol-1-phosphate <-> H+ + NADH + 6-O-phosphonato-beta-D-fructofuranose  (cytosol)
   Genes: AP027764_1_1086 or AP027764_1_123 or AP027764_1_836

D-mannose degradation I
1. D-mannose-6-phosphate aldose-ketose-isomerase (rxn00559_c0), EC 5.3.1.8
   D-mannose-6-phosphate <-> D-fructose-6-phosphate  (cytosol)
   Genes: AP027764_1_1754 or AP027764_1_1771 or AP027764_1_2262
2. D-mannose-6-phosphate aldose-ketose-isomerase (rxn15270_c0), EC 5.3.1.8
   D-mannose-6-phosphate <-> 6-O-phosphonato-beta-D-fructofuranose  (cytosol)
   Genes: AP027764_1_1754 or AP027764_1_1771 or AP027764_1_2262

nitrate reduction V (assimilatory)
1. Nitrite reductase (NAD(P)H) (rxn00569_c0), EC 1.7.1.4
   5 H+ + 3 NADPH + Nitrite -> 2 H2O + NH3 + 3 NADP  (cytosol)
   Genes: AP027764_1_400

3-oxoadipate degradation
1. Succinyl-CoA:acetyl-CoA C-acyltransferase (rxn00598_c0), EC 2.3.1.16, 2.3.1.9
   CoA + 3-Oxoadipyl-CoA -> Acetyl-CoA + Succinyl-CoA  (cytosol)
   Genes: AP027764_1_1451 or AP027764_1_4415 or AP027764_1_939

4-methylcatechol degradation (ortho cleavage)
1. Succinyl-CoA:acetyl-CoA C-acyltransferase (rxn00598_c0), EC 2.3.1.16, 2.3.1.9
   CoA + 3-Oxoadipyl-CoA -> Acetyl-CoA + Succinyl-CoA  (cytosol)
   Genes: AP027764_1_1451 or AP027764_1_4415 or AP027764_1_939

thiosulfate oxidation I (to tetrathionate)
1. hydrogen-sulfide:NADP+ oxidoreductase (rxn00623_c0), EC 1.8.1.2
   3 H+ + 3 NADPH + Sulfite -> 3 H2O + 3 NADP + H2S  (cytosol)
   Genes: AP027764_1_1022 and AP027764_1_1023

GDP-D-rhamnose biosynthesis
1. GDP-mannose 4,6-hydro-lyase (GDP-4-dehydro-6-deoxy-D-mannose-forming) (rxn00642_c0), EC 4.2.1.47
   GDP-mannose -> H2O + GDP-4-dehydro-D-rhamnose  (cytosol)
   Genes: AP027764_1_1750

GDP-6-deoxy-D-talose biosynthesis
1. GDP-mannose 4,6-hydro-lyase (GDP-4-dehydro-6-deoxy-D-mannose-forming) (rxn00642_c0), EC 4.2.1.47
   GDP-mannose -> H2O + GDP-4-dehydro-D-rhamnose  (cytosol)
   Genes: AP027764_1_1750

GDP-D-perosamine biosynthesis
1. GDP-mannose 4,6-hydro-lyase (GDP-4-dehydro-6-deoxy-D-mannose-forming) (rxn00642_c0), EC 4.2.1.47
   GDP-mannose -> H2O + GDP-4-dehydro-D-rhamnose  (cytosol)
   Genes: AP027764_1_1750

GDP-L-colitose biosynthesis
1. GDP-mannose 4,6-hydro-lyase (GDP-4-dehydro-6-deoxy-D-mannose-forming) (rxn00642_c0), EC 4.2.1.47
   GDP-mannose -> H2O + GDP-4-dehydro-D-rhamnose  (cytosol)
   Genes: AP027764_1_1750

GDP-mycosamine biosynthesis
1. GDP-mannose 4,6-hydro-lyase (GDP-4-dehydro-6-deoxy-D-mannose-forming) (rxn00642_c0), EC 4.2.1.47
   GDP-mannose -> H2O + GDP-4-dehydro-D-rhamnose  (cytosol)
   Genes: AP027764_1_1750

PWY-8225
1. GDP-mannose 4,6-hydro-lyase (GDP-4-dehydro-6-deoxy-D-mannose-forming) (rxn00642_c0), EC 4.2.1.47
   GDP-mannose -> H2O + GDP-4-dehydro-D-rhamnose  (cytosol)
   Genes: AP027764_1_1750

GDP-N-formyl-alpha-D-perosamine biosynthesis
1. GDP-mannose 4,6-hydro-lyase (GDP-4-dehydro-6-deoxy-D-mannose-forming) (rxn00642_c0), EC 4.2.1.47
   GDP-mannose -> H2O + GDP-4-dehydro-D-rhamnose  (cytosol)
   Genes: AP027764_1_1750

ergothioneine biosynthesis I (bacteria)
1. L-Glutamate:L-cysteine gamma-ligase (ADP-forming) (rxn00646_c0), EC 6.3.2.2
   ATP + L-Glutamate + L-Cysteine -> Phosphate + H+ + ADP + gamma-Glutamylcysteine  (cytosol)
   Genes: AP027764_1_1101 or AP027764_1_3251

PWY3
1. L-cysteinylglycine dipeptidase (rxn00650_c0), EC 3.4.11.1
   H2O + Cys-Gly -> Glycine + L-Cysteine  (cytosol)
   Genes: AP027764_1_3571 or AP027764_1_4003
2. rxn12003 (rxn12003_c0), EC 3.4.11.1
   H2O + R-S-Cysteinylglycine <-> H+ + Glycine + R-S-Alanine  (cytosol)
   Genes: AP027764_1_4003

PWY-8120
1. beta-alanine:2-oxoglutarate aminotransferase (rxn00657_c0), EC 2.6.1.19
   2-Oxoglutarate + beta-Alanine <-> L-Glutamate + 3-Oxopropanoate  (cytosol)
   Genes: AP027764_1_1131 or AP027764_1_2540
2. 3-hydroxypropionate:NADP+ oxidoreductase (rxn16149_c0), EC 1.1.1.298
   H+ + NADPH + 3-Oxopropanoate -> NADP + Hydracrylic acid  (cytosol)
   Genes: AP027764_1_2331 or AP027764_1_2809

glycine biosynthesis I
1. 5,10-Methylenetetrahydrofolate:glycine hydroxymethyltransferase (rxn00692_c0), EC 2.1.2.1
   H2O + Glycine + 5-10-Methylenetetrahydrofolate <-> L-Serine + Tetrahydrofolate  (cytosol)
   Genes: AP027764_1_1259
2. 5,10-methylenetetrahydromethanopterin:glycine hydroxymethyltransferase (rxn15964_c0), EC 2.1.2.1
   L-Serine + H4MPT -> H2O + Glycine + 5,10-Methylenetetrahydromethanopterin  (cytosol)
   Genes: AP027764_1_1259 Closed in the default model.

pyrimidine nucleobases salvage I
1. UMP:diphosphate phospho-alpha-D-ribosyltransferase (rxn00711_c0), EC 2.4.2.9
   PRPP + Uracil -> PPi + H+ + UMP  (cytosol)
   Genes: AP027764_1_1316

anthranilate degradation III (anaerobic)
1. Anthranilate:CoA ligase (AMP-forming) (rxn00723_c0), EC 6.2.1.32
   ATP + CoA + Anthranilate -> PPi + AMP + Anthranilyl-CoA  (cytosol)
   Genes: AP027764_1_2073
2. N-Methylanthranilate:CoA ligase (AMP-forming) (rxn05125_c0), EC 6.2.1.32
   ATP + CoA + N-Methylanthranilate -> PPi + AMP + N-Methylanthraniloyl-CoA  (cytosol)
   Genes: AP027764_1_2073

anthranilate degradation II (aerobic)
1. Anthranilate:CoA ligase (AMP-forming) (rxn00723_c0), EC 6.2.1.32
   ATP + CoA + Anthranilate -> PPi + AMP + Anthranilyl-CoA  (cytosol)
   Genes: AP027764_1_2073
2. N-Methylanthranilate:CoA ligase (AMP-forming) (rxn05125_c0), EC 6.2.1.32
   ATP + CoA + N-Methylanthranilate -> PPi + AMP + N-Methylanthraniloyl-CoA  (cytosol)
   Genes: AP027764_1_2073

2-heptyl-3-hydroxy-4(1H)-quinolone biosynthesis
1. Anthranilate:CoA ligase (AMP-forming) (rxn00723_c0), EC 6.2.1.32
   ATP + CoA + Anthranilate -> PPi + AMP + Anthranilyl-CoA  (cytosol)
   Genes: AP027764_1_2073
2. N-Methylanthranilate:CoA ligase (AMP-forming) (rxn05125_c0), EC 6.2.1.32
   ATP + CoA + N-Methylanthranilate -> PPi + AMP + N-Methylanthraniloyl-CoA  (cytosol)
   Genes: AP027764_1_2073

aurachin RE biosynthesis
1. Anthranilate:CoA ligase (AMP-forming) (rxn00723_c0), EC 6.2.1.32
   ATP + CoA + Anthranilate -> PPi + AMP + Anthranilyl-CoA  (cytosol)
   Genes: AP027764_1_2073
2. N-Methylanthranilate:CoA ligase (AMP-forming) (rxn05125_c0), EC 6.2.1.32
   ATP + CoA + N-Methylanthranilate -> PPi + AMP + N-Methylanthraniloyl-CoA  (cytosol)
   Genes: AP027764_1_2073

aurachin A, B, C and D biosynthesis
1. Anthranilate:CoA ligase (AMP-forming) (rxn00723_c0), EC 6.2.1.32
   ATP + CoA + Anthranilate -> PPi + AMP + Anthranilyl-CoA  (cytosol)
   Genes: AP027764_1_2073
2. N-Methylanthranilate:CoA ligase (AMP-forming) (rxn05125_c0), EC 6.2.1.32
   ATP + CoA + N-Methylanthranilate -> PPi + AMP + N-Methylanthraniloyl-CoA  (cytosol)
   Genes: AP027764_1_2073

glycerol degradation V
1. glycerol:NAD+ 2-oxidoreductase (rxn00762_c0), EC 1.1.1.6
   NAD + Glycerol <-> H+ + NADH + Glycerone  (cytosol)
   Genes: AP027764_1_1364 or AP027764_1_4309
2. Phosphoenolpyruvate:glycerone phosphotransferase (rxn00745_c0), EC 2.7.1.121
   Phosphoenolpyruvate + Glycerone -> Pyruvate + Glycerone-phosphate  (cytosol)
   Genes: AP027764_1_2643 and AP027764_1_2644 and AP027764_1_2645

type IV lipoteichoic acid biosynthesis (S. pneumoniae)
1. ATP:choline phosphotransferase (rxn00751_c0), EC 2.7.1.32
   Choline + ATP -> H+ + ADP + Phosphocholine  (cytosol)
   Genes: AP027764_1_1695

cell-surface glycoconjugate-linked phosphocholine biosynthesis
1. ATP:choline phosphotransferase (rxn00751_c0), EC 2.7.1.32
   Choline + ATP -> H+ + ADP + Phosphocholine  (cytosol)
   Genes: AP027764_1_1695

prenylated FMNH2 biosynthesis
1. ATP:choline phosphotransferase (rxn00751_c0), EC 2.7.1.32
   Choline + ATP -> H+ + ADP + Phosphocholine  (cytosol)
   Genes: AP027764_1_1695

phosphatidylcholine biosynthesis I
1. ATP:choline phosphotransferase (rxn00751_c0), EC 2.7.1.32
   Choline + ATP -> H+ + ADP + Phosphocholine  (cytosol)
   Genes: AP027764_1_1695

phosphatidylcholine resynthesis via glycerophosphocholine
1. sn-Glycero-3-phosphocholine glycerophosphohydrolase (rxn00758_c0), EC 3.1.4.46
   H2O + Glycerophosphocholine -> H+ + Choline + Glycerol-3-phosphate  (cytosol)
   Genes: AP027764_1_1555 or AP027764_1_314
2. sn-Glycero-3-phosphoethanolamine glycerophosphohydrolase (rxn01073_c0), EC 3.1.4.46
   H2O + Glycerophosphoethanolamine -> H+ + Aminoethanol + Glycerol-3-phosphate  (cytosol)
   Genes: AP027764_1_1555 or AP027764_1_314

glycerol degradation II
1. glycerol:NAD+ 2-oxidoreductase (rxn00762_c0), EC 1.1.1.6
   NAD + Glycerol <-> H+ + NADH + Glycerone  (cytosol)
   Genes: AP027764_1_1364 or AP027764_1_4309

cytidine-5'-diphosphate-glycerol biosynthesis
1. Glycerol:NAD+ oxidoreductase (rxn00763_c0), EC 1.1.1.1
   NAD + Glycerol <-> H+ + NADH + D-Glyceraldehyde  (cytosol)
   Genes: AP027764_1_130 or AP027764_1_1364 or AP027764_1_2096 or AP027764_1_2397 or AP027764_1_2605 or AP027764_1_3393 or AP027764_1_3455 or AP027764_1_3513 or AP027764_1_3613 or AP027764_1_744 or AP027764_1_753 or AP027764_1_988

PRPP biosynthesis
1. ATP:D-ribose-5-phosphate diphosphotransferase (rxn00770_c0), EC 2.7.6.1
   ATP + ribose-5-phosphate -> H+ + AMP + PRPP  (cytosol)
   Genes: AP027764_1_2636
2. ATP:D-ribose-5-phosphate diphosphotransferase (rxn15108_c0), EC 2.7.6.1
   ATP + alpha-D-Ribose 5-phosphate -> H+ + AMP + PRPP  (cytosol)
   Genes: AP027764_1_2636

RIB5PISOM-RXN-PWY
1. D-ribose-5-phosphate aldose-ketose-isomerase (rxn00777_c0), EC 5.3.1.6
   ribose-5-phosphate <-> D-Ribulose5-phosphate  (cytosol)
   Genes: AP027764_1_853
2. D-ribose-5-phosphate aldose-ketose-isomerase (rxn15114_c0), EC 5.3.1.6
   alpha-D-Ribose 5-phosphate <-> D-Ribulose5-phosphate  (cytosol)
   Genes: AP027764_1_853

GAPDHSYNEC-RXN-PWY
1. D-Glyceraldehyde-3-phosphate:NAD+ oxidoreductase(phosphorylating) (rxn00781_c0), EC 1.2.1.12
   Phosphate + NAD + Glyceraldehyde3-phosphate <-> H+ + NADH + 1,3-Bisphospho-D-glycerate  (cytosol)
   Genes: AP027764_1_2098 or AP027764_1_2477 or AP027764_1_840
2. D-Glyceraldehyde-3-phosphate:NADP+ oxidoreductase(phosphorylating) (rxn00782_c0), EC 1.2.1.13
   H+ + NADPH + 1,3-Bisphospho-D-glycerate -> Phosphate + NADP + Glyceraldehyde3-phosphate  (cytosol)
   Genes: AP027764_1_2098 or AP027764_1_2477 or AP027764_1_840

L-glucose degradation
1. ATP:2-dehydro-3-deoxy-galactonokinase (rxn02429_c0), EC 2.7.1.178, 2.7.1.58
   ATP + 2-Dehydro-3-deoxy-D-galactonate -> H+ + ADP + 2-Dehydro-3-deoxy-D-galactonate 6-phosphate  (cytosol)
   Genes: AP027764_1_9
2. 2-dehydro-3-deoxy-D-galactonate-6-phosphate D-glyceraldehyde-3-phosphate-lyase (pyruvate-forming) (rxn00783_c0), EC 4.1.2.55, 4.1.2.14
   2-Dehydro-3-deoxy-D-galactonate 6-phosphate <-> Pyruvate + Glyceraldehyde3-phosphate  (cytosol)
   Genes: AP027764_1_2028

D-tagatose degradation
1. D-tagatose 1,6-bisphosphate D-glyceraldehyde-3-phosphate-lyase (glycerone-phosphate-forming) (rxn00787_c0), EC 4.1.2.40
   D-Tagatose 1,6-biphosphate <-> Glycerone-phosphate + Glyceraldehyde3-phosphate  (cytosol)
   Genes: (AP027764_1_1707 or AP027764_1_507 or AP027764_1_626) and (AP027764_1_1708 or AP027764_1_633)

gentisate degradation I
1. 3-fumarylpyruvate fumarylhydrolase (rxn00801_c0), EC 3.7.1.20
   H2O + 3-Fumarylpyruvate -> H+ + Pyruvate + Fumarate  (cytosol)
   Genes: AP027764_1_1654
2. Gentisate:oxygen 1,2-oxidoreductase (decyclizing) (rxn01919_c0), EC 1.13.11.4
   O2 + Gentisate -> H+ + Maleylpyruvate  (cytosol)
   Genes: AP027764_1_1653

5-nitroanthranilate degradation
1. 3-fumarylpyruvate fumarylhydrolase (rxn00801_c0), EC 3.7.1.20
   H2O + 3-Fumarylpyruvate -> H+ + Pyruvate + Fumarate  (cytosol)
   Genes: AP027764_1_1654

guanine and guanosine salvage III
1. ATP:inosine 5'-phosphotransferase (rxn00835_c0), EC 2.7.1.73
   ATP + Inosine -> H+ + ADP + IMP  (cytosol)
   Genes: AP027764_1_3332
2. ATP:guanosine 5'-phosphotransferase (rxn00914_c0), EC 2.7.1.73
   ATP + Guanosine -> H+ + ADP + GMP  (cytosol)
   Genes: AP027764_1_3332

AC-BUT-COATRANS
1. Butanoyl-CoA:acetate CoA-transferase (rxn00875_c0), EC 2.8.3.1, 2.8.3.8
   Acetate + Butyryl-CoA <-> Acetyl-CoA + Butyrate  (cytosol)
   Genes: AP027764_1_2181 or AP027764_1_4060

aldoxime degradation
1. Nicotinamide amidohydrolase (rxn00938_c0), EC 3.5.1.19
   H2O + Nicotinamide -> NH3 + Niacin  (cytosol)
   Genes: AP027764_1_2109

4-methylphenol degradation to protocatechuate
1. 4-Hydroxybenzaldehyde:NADP+ oxidoreductase (rxn00958_c0), EC 1.2.1.96
   H2O + NADP + p-Hydroxybenzaldehyde <-> 2 H+ + NADPH + 4-Hydroxybenzoate  (cytosol)
   Genes: AP027764_1_1132 or AP027764_1_131 or AP027764_1_2346 or AP027764_1_2454 or AP027764_1_2478 or AP027764_1_2542 or AP027764_1_3505

4-hydroxybenzoate biosynthesis II (bacteria)
1. chorismate pyruvate-lyase (4-hydroxybenzoate-forming) (rxn00966_c0), EC 4.1.3.40
   Chorismate -> Pyruvate + 4-Hydroxybenzoate  (cytosol)
   Genes: AP027764_1_4226

phenolphthiocerol biosynthesis
1. chorismate pyruvate-lyase (4-hydroxybenzoate-forming) (rxn00966_c0), EC 4.1.3.40
   Chorismate -> Pyruvate + 4-Hydroxybenzoate  (cytosol)
   Genes: AP027764_1_4226

p-HBAD biosynthesis
1. chorismate pyruvate-lyase (4-hydroxybenzoate-forming) (rxn00966_c0), EC 4.1.3.40
   Chorismate -> Pyruvate + 4-Hydroxybenzoate  (cytosol)
   Genes: AP027764_1_4226

polybrominated phenols biosynthesis
1. chorismate pyruvate-lyase (4-hydroxybenzoate-forming) (rxn00966_c0), EC 4.1.3.40
   Chorismate -> Pyruvate + 4-Hydroxybenzoate  (cytosol)
   Genes: AP027764_1_4226

polybrominated dihydroxylated diphenyl ethers biosynthesis
1. chorismate pyruvate-lyase (4-hydroxybenzoate-forming) (rxn00966_c0), EC 4.1.3.40
   Chorismate -> Pyruvate + 4-Hydroxybenzoate  (cytosol)
   Genes: AP027764_1_4226

spongiadioxin C biosynthesis
1. chorismate pyruvate-lyase (4-hydroxybenzoate-forming) (rxn00966_c0), EC 4.1.3.40
   Chorismate -> Pyruvate + 4-Hydroxybenzoate  (cytosol)
   Genes: AP027764_1_4226

CMP-2-keto-3-deoxy-D-glycero-D-galacto-nononate biosynthesis
1. ATP:D-mannose 6-phosphotransferase (rxn00975_c0), EC 2.7.1.1, 2.7.1.2
   ATP + D-Mannose -> H+ + ADP + D-mannose-6-phosphate  (cytosol)
   Genes: AP027764_1_1418

mevalonate degradation
1. (S)-3-hydroxy-3-methylglutaryl-CoA acetoacetate-lyase (acetyl-CoA-forming) (rxn00991_c0), EC 4.1.3.4
   HMG-CoA -> Acetyl-CoA + Acetoacetate  (cytosol)
2. 3-hydroxy-3-(4-methylpent-3-en-1-yl)glutaryl-CoA acetate-lyase (7-methyl-3-oxooct-6-enoyl-CoA-forming) (rxn07879_c0), EC 4.1.3.4
   3-Hydroxy-3-(4-methylpent-3-en-1-yl)glutaryl-CoA <-> Acetate + 7-Methyl-3-oxo-6-octenoyl-CoA  (cytosol)

S-methyl-5'-thioadenosine degradation II
1. S-methyl-5'-thioadenosine:phosphate S-methyl-5-thio-alpha-D-ribosyl-transferase (rxn01022_c0), EC 2.4.2.28
   Phosphate + 5-Methylthioadenosine <-> Adenine + methylthioribose-1-phosphate  (cytosol)
   Genes: AP027764_1_1219
2. 5-deoxyadenosine phosphorylase (rxn39250_c0), EC 2.4.2.28
   Phosphate + 5'-Deoxyadenosine -> Adenine + 5-Deoxyribose-1-phosphate  (cytosol)
   Genes: AP027764_1_1219

aminopropanol phosphate biosynthesis II
1. L-Threonine:NAD+ oxidoreductase (rxn01068_c0), EC 1.1.1.103
   NAD + L-Threonine -> H+ + NADH + L-2-Amino-acetoacetate  (cytosol)
   Genes: AP027764_1_104 or AP027764_1_130 or AP027764_1_1364 or AP027764_1_988
2. (R)-1-Aminopropan-2-ol:NAD+ oxidoreductase (rxn02667_c0), EC 1.1.1.75
   NAD + 1-Aminopropan-2-ol <-> H+ + NADH + Aminoacetone  (cytosol)
   Genes: AP027764_1_4309

L-threonine degradation III (to methylglyoxal)
1. L-Threonine:NAD+ oxidoreductase (rxn01068_c0), EC 1.1.1.103
   NAD + L-Threonine -> H+ + NADH + L-2-Amino-acetoacetate  (cytosol)
   Genes: AP027764_1_104 or AP027764_1_130 or AP027764_1_1364 or AP027764_1_988

UDP-beta-L-arabinose biosynthesis I (from UDP-alpha-D-xylose)
1. UDP-L-arabinose 4-epimerase (rxn01075_c0), EC 5.1.3.5
   UDP-L-arabinose <-> UDP-xylose  (cytosol)
   Genes: AP027764_1_1769 or AP027764_1_3074

acinetobactin biosynthesis
1. ATP:2,3-dihydroxybenzoate adenylyltransferase (rxn01093_c0), EC 2.7.7.58
   ATP + 2,3-Dihydroxybenzoate -> PPi + (2,3-Dihydroxybenzoyl)adenylate  (cytosol)
   Genes: AP027764_1_1827 or AP027764_1_2174 or AP027764_1_3229

anguibactin biosynthesis
1. ATP:2,3-dihydroxybenzoate adenylyltransferase (rxn01093_c0), EC 2.7.7.58
   ATP + 2,3-Dihydroxybenzoate -> PPi + (2,3-Dihydroxybenzoyl)adenylate  (cytosol)
   Genes: AP027764_1_1827 or AP027764_1_2174 or AP027764_1_3229

vanchrobactin biosynthesis
1. ATP:2,3-dihydroxybenzoate adenylyltransferase (rxn01093_c0), EC 2.7.7.58
   ATP + 2,3-Dihydroxybenzoate -> PPi + (2,3-Dihydroxybenzoyl)adenylate  (cytosol)
   Genes: AP027764_1_1827 or AP027764_1_2174 or AP027764_1_3229

myxochelin A and B biosynthesis
1. ATP:2,3-dihydroxybenzoate adenylyltransferase (rxn01093_c0), EC 2.7.7.58
   ATP + 2,3-Dihydroxybenzoate -> PPi + (2,3-Dihydroxybenzoyl)adenylate  (cytosol)
   Genes: AP027764_1_1827 or AP027764_1_2174 or AP027764_1_3229

2,3-dihydroxybenzoate degradation
1. 2,3-Dihydroxybenzoate:oxygen 3,4-oxidoreductase (decyclizing) (rxn01096_c0), EC 1.13.11.14
   O2 + 2,3-Dihydroxybenzoate -> H+ + 3-Carboxy-2-hydroxymuconate semialdehyde  (cytosol)
   Genes: AP027764_1_1653
2. 2-Hydroxymuconate semialdehyde:NAD+ 6-oxidoreductase (rxn01993_c0), EC 1.2.1.85
   H2O + NAD + 2-Hydroxymuconic semialdehyde <-> 2 H+ + NADH + 2-Hydroxymuconate  (cytosol)
   Genes: AP027764_1_1132 or AP027764_1_131 or AP027764_1_2346 or AP027764_1_2454 or AP027764_1_2478 or AP027764_1_2542 or AP027764_1_3505

ribitol degradation
1. ATP:D-ribulose 5-phosphotransferase (rxn01114_c0), EC 2.7.1.16
   ATP + D-Ribulose -> H+ + ADP + D-Ribulose5-phosphate  (cytosol)
   Genes: AP027764_1_3756

succinoglycan biosynthesis
1. UDP galactose:undecaprenyl-phosphate galactose phosphotransferase (rxn01119_c0), EC 2.7.8.6
   UDP-galactose + Undecaprenylphosphate <-> UMP + alpha-D-Galactosyl-diphosphoundecaprenol  (cytosol)

Salmonella enterica serotype O:4 O antigen biosynthesis (group B1)
1. UDP galactose:undecaprenyl-phosphate galactose phosphotransferase (rxn01119_c0), EC 2.7.8.6
   UDP-galactose + Undecaprenylphosphate <-> UMP + alpha-D-Galactosyl-diphosphoundecaprenol  (cytosol)

Salmonella enterica serotype O:8 O antigen biosynthesis
1. UDP galactose:undecaprenyl-phosphate galactose phosphotransferase (rxn01119_c0), EC 2.7.8.6
   UDP-galactose + Undecaprenylphosphate <-> UMP + alpha-D-Galactosyl-diphosphoundecaprenol  (cytosol)

Salmonella enterica serotype O:9 O antigen biosynthesis
1. UDP galactose:undecaprenyl-phosphate galactose phosphotransferase (rxn01119_c0), EC 2.7.8.6
   UDP-galactose + Undecaprenylphosphate <-> UMP + alpha-D-Galactosyl-diphosphoundecaprenol  (cytosol)

Salmonella enterica serotype O:3,10 O antigen biosynthesis
1. UDP galactose:undecaprenyl-phosphate galactose phosphotransferase (rxn01119_c0), EC 2.7.8.6
   UDP-galactose + Undecaprenylphosphate <-> UMP + alpha-D-Galactosyl-diphosphoundecaprenol  (cytosol)

Salmonella enterica serotype O:9,46 O antigen biosynthesis
1. UDP galactose:undecaprenyl-phosphate galactose phosphotransferase (rxn01119_c0), EC 2.7.8.6
   UDP-galactose + Undecaprenylphosphate <-> UMP + alpha-D-Galactosyl-diphosphoundecaprenol  (cytosol)

Salmonella enterica serotype O:2 O antigen biosynthesis
1. UDP galactose:undecaprenyl-phosphate galactose phosphotransferase (rxn01119_c0), EC 2.7.8.6
   UDP-galactose + Undecaprenylphosphate <-> UMP + alpha-D-Galactosyl-diphosphoundecaprenol  (cytosol)

Salmonella enterica serotype O:9,46,27 O antigen biosynthesis
1. UDP galactose:undecaprenyl-phosphate galactose phosphotransferase (rxn01119_c0), EC 2.7.8.6
   UDP-galactose + Undecaprenylphosphate <-> UMP + alpha-D-Galactosyl-diphosphoundecaprenol  (cytosol)

Porphyromonas gingivalis O-LPS antigen biosynthesis
1. UDP galactose:undecaprenyl-phosphate galactose phosphotransferase (rxn01119_c0), EC 2.7.8.6
   UDP-galactose + Undecaprenylphosphate <-> UMP + alpha-D-Galactosyl-diphosphoundecaprenol  (cytosol)

alginate degradation
1. ATP:2-dehydro-3-deoxy-D-gluconate 6-phosphotransferase (rxn01123_c0), EC 2.7.1.178, 2.7.1.45
   ATP + 2-keto-3-deoxygluconate -> H+ + ADP + 2-Keto-3-deoxy-6-phosphogluconate  (cytosol)
   Genes: AP027764_1_206
2. ATP:2-dehydro-3-deoxy-D-gluconate 6-phosphotransferase (rxn15220_c0), EC 2.7.1.178, 2.7.1.45
   ATP + 2-keto-3-deoxygluconate -> H+ + ADP + 2-Dehydro-3-deoxy-D-galactonate 6-phosphate  (cytosol)
   Genes: AP027764_1_206

phthalate degradation (aerobic)
1. 3,4-Dihydroxyphthalate carboxy-lyase (3,4-dihydroxybenzoate-forming) (rxn01195_c0), EC 4.1.1.69
   H+ + 3,4-Dihydroxyphthalate -> CO2 + Protocatechuate  (cytosol)

D-arabitol degradation
1. D-arabinitol:NAD 4-oxidoreductase (rxn03883_c0), EC 1.1.1.11
   NAD + D-Lyxitol <-> H+ + NADH + D-Lyxulose  (cytosol)
   Genes: AP027764_1_1618 or AP027764_1_2328 or AP027764_1_3966
2. ATP:D-xylulose 5-phosphotransferase (rxn01199_c0), EC 2.7.1.17
   ATP + D-Lyxulose -> H+ + ADP + D-Xylulose5-phosphate  (cytosol)
   Genes: AP027764_1_161

tetrahydrofolate salvage from 5,10-methenyltetrahydrofolate
1. 5,10-Methenyltetrahydrofolate 5-hydrolase(decyclizing) (rxn01211_c0), EC 3.5.4.9
   H2O + 5-10-Methenyltetrahydrofolate <-> H+ + 10-Formyltetrahydrofolate  (cytosol)
   Genes: AP027764_1_3278
2. 10-Formyltetrahydrofolate:5'-phosphoribosylglycinamide formyltransferase (rxn03004_c0), EC 2.1.2.2
   10-Formyltetrahydrofolate + GAR <-> H+ + Tetrahydrofolate + N-Formyl-GAR  (cytosol)
   Genes: AP027764_1_1314

geranyl diphosphate biosynthesis
1. Dimethylallyl-diphosphate:isopentenyl-diphosphate (rxn01213_c0), EC 2.5.1.1
   Isopentenyldiphosphate + DMAPP <-> PPi + H+ + Geranyldiphosphate  (cytosol)
   Genes: AP027764_1_3391

trans, trans-farnesyl diphosphate biosynthesis
1. Dimethylallyl-diphosphate:isopentenyl-diphosphate (rxn01213_c0), EC 2.5.1.1
   Isopentenyldiphosphate + DMAPP <-> PPi + H+ + Geranyldiphosphate  (cytosol)
   Genes: AP027764_1_3391
2. Geranyl-diphosphate:isopentenyl-diphosphate geranyltrans-transferase (rxn01466_c0), EC 2.5.1.10
   Isopentenyldiphosphate + Geranyldiphosphate -> PPi + H+ + Farnesyldiphosphate  (cytosol)
   Genes: AP027764_1_3391

taurine biosynthesis I
1. 3-Sulfo-L-alanine carboxy-lyase (taurine-forming) (rxn01231_c0), EC 4.1.1.15
   H+ + L-Cysteate -> CO2 + Taurine  (cytosol)
   Genes: AP027764_1_215 or AP027764_1_2382 or AP027764_1_84

taurine degradation III
1. Taurine:2-oxoglutarate aminotransferase (rxn01233_c0), EC 2.6.1.55
   2-Oxoglutarate + Taurine -> L-Glutamate + Sulfoacetaldehyde  (cytosol)
   Genes: AP027764_1_1131

vitamin B6 degradation
1. Pyridoxine:oxygen oxidoreductase (deaminating) (rxn01252_c0), EC 1.4.3.5
   O2 + Pyridoxol -> H2O2 + Pyridoxal  (cytosol)
   Genes: AP027764_1_2236 or AP027764_1_3506

L-tyrosine biosynthesis II
1. Chorismate pyruvatemutase (rxn01256_c0), EC 5.4.99.5
   Chorismate -> Prephenate  (cytosol)
   Genes: AP027764_1_1212 or AP027764_1_1213 or AP027764_1_1527 or AP027764_1_1836 or AP027764_1_3230
2. L-arogenate:2-oxoglutarate aminotransferase (rxn01270_c0), EC 2.6.1.1, 2.6.1.57, 2.6.1.27
   Oxaloacetate + Pretyrosine <-> L-Aspartate + Prephenate  (cytosol)
   Genes: AP027764_1_2898 or AP027764_1_4208 or AP027764_1_4494

L-tyrosine biosynthesis III
1. Chorismate pyruvatemutase (rxn01256_c0), EC 5.4.99.5
   Chorismate -> Prephenate  (cytosol)
   Genes: AP027764_1_1212 or AP027764_1_1213 or AP027764_1_1527 or AP027764_1_1836 or AP027764_1_3230
2. L-arogenate:2-oxoglutarate aminotransferase (rxn01270_c0), EC 2.6.1.1, 2.6.1.57, 2.6.1.27
   Oxaloacetate + Pretyrosine <-> L-Aspartate + Prephenate  (cytosol)
   Genes: AP027764_1_2898 or AP027764_1_4208 or AP027764_1_4494

bacilysin biosynthesis
1. Chorismate pyruvatemutase (rxn01256_c0), EC 5.4.99.5
   Chorismate -> Prephenate  (cytosol)
   Genes: AP027764_1_1212 or AP027764_1_1213 or AP027764_1_1527 or AP027764_1_1836 or AP027764_1_3230

4-aminobenzoate biosynthesis
1. chorismate:L-glutamine aminotransferase (rxn01257_c0), EC 2.6.1.85
   L-Glutamine + Chorismate <-> L-Glutamate + ADC  (cytosol)
   Genes: AP027764_1_2065 or AP027764_1_2581 or AP027764_1_405
2. 4-amino-4-deoxychorismate pyruvate-lyase (rxn03841_c0), EC 4.1.3.38
   ADC -> H+ + Pyruvate + ABEE  (cytosol)
   Genes: AP027764_1_2730 or AP027764_1_2731

chloramphenicol biosynthesis
1. chorismate:L-glutamine aminotransferase (rxn01257_c0), EC 2.6.1.85
   L-Glutamine + Chorismate <-> L-Glutamate + ADC  (cytosol)
   Genes: AP027764_1_2065 or AP027764_1_2581 or AP027764_1_405

salicylate biosynthesis I
1. Chorismate hydroxymutase (rxn01258_c0), EC 5.4.4.2
   Chorismate <-> Isochorismate  (cytosol)
   Genes: AP027764_1_1527 or AP027764_1_1836 or AP027764_1_3230
2. isochorismate pyruvate-lyase (salicylate-forming) (rxn04454_c0), EC 4.2.99.21
   Isochorismate -> Pyruvate + SALC  (cytosol)
   Genes: AP027764_1_1836

3-dimethylallyl-4-hydroxybenzoate biosynthesis
1. Prephenate:NAD+ oxidoreductase(decarboxylating) (rxn01268_c0), EC 1.3.1.12
   NAD + Prephenate -> CO2 + NADH + p-hydroxyphenylpyruvate  (cytosol)
   Genes: AP027764_1_1211 or AP027764_1_1212 or AP027764_1_1213 or AP027764_1_3079

D-gluconate degradation
1. ATP:D-Gluconate 6-phosphotransferase (rxn01275_c0), EC 2.7.1.12
   ATP + GLCN -> H+ + ADP + 6-Phospho-D-gluconate  (cytosol)
   Genes: AP027764_1_322 or AP027764_1_3995

3-dehydroquinate biosynthesis I
1. Phosphoenolpyruvate:D-erythrose-4-phosphate C-(1-carboxyvinyl)transferase (phosphate hydrolysing, 2-carboxy-2-oxoethyl-forming) (rxn01332_c0), EC 2.5.1.54
   H2O + Phosphoenolpyruvate + D-Erythrose4-phosphate -> Phosphate + DAHP  (cytosol)
   Genes: AP027764_1_1211 or AP027764_1_2171 or AP027764_1_3079
2. 2-Dehydro-3-deoxy-D-arabino-heptonate 7-phosphate phosphate-lyase (cyclyzing) (rxn02212_c0), EC 4.2.3.4
   DAHP -> Phosphate + 5-Dehydroquinate  (cytosol)
   Genes: AP027764_1_382

shikimate degradation II
1. L-quinate:NAD+ 3-oxidoreductase (rxn01363_c0), EC 1.1.1.282
   NAD + Quinate <-> H+ + NADH + 5-Dehydroquinate  (cytosol)
   Genes: AP027764_1_2183

thiosulfate disproportionation IV (rhodanese)
1. thiosulfate:cyanide sulfurtranserase (rxn01416_c0), EC 2.8.1.1
   HCN + H2S2O3 -> H+ + Sulfite + Thiocyanate  (cytosol)
   Genes: AP027764_1_1125 or AP027764_1_1289 or AP027764_1_2120 or AP027764_1_2534 or AP027764_1_343

L-arginine degradation X (arginine monooxygenase pathway)
1. 4-Guanidinobutanoate amidinohydrolase (rxn01462_c0), EC 3.5.3.7
   H2O + 4-Guanidinobutanoate -> GABA + Urea  (cytosol)
   Genes: AP027764_1_829

L-arginine degradation XI
1. 4-Guanidinobutanoate amidinohydrolase (rxn01462_c0), EC 3.5.3.7
   H2O + 4-Guanidinobutanoate -> GABA + Urea  (cytosol)
   Genes: AP027764_1_829
2. rxn02327 (rxn02327_c0), EC 3.5.3.7
   H2O + 2-Oxo-5-guanidinopentanoate -> Urea + 2-Oxo-5-aminovalerate  (cytosol)
   Genes: AP027764_1_829

geranylgeranyl diphosphate biosynthesis
1. trans,trans-Farnesyl-diphosphate:isopentenyl-diphosphate farnesyltranstransferase (rxn01486_c0), EC 2.5.1.29
   Isopentenyldiphosphate + Farnesyldiphosphate -> PPi + H+ + Geranylgeranyl diphosphate  (cytosol)
   Genes: AP027764_1_3391

fructose degradation
1. ATP:D-fructose-1-phosphate 6-phosphotransferase (rxn01492_c0), EC 2.7.1.56
   ATP + D-fructose-1-phosphate -> H+ + ADP + D-fructose-1,6-bisphosphate  (cytosol)
   Genes: AP027764_1_1623
2. ATP:D-tagatose-6-phosphate 1-phosphotransferase (rxn02314_c0), EC 2.7.1.11
   ATP + D-Tagatose 6-phosphate -> H+ + ADP + D-Tagatose 1,6-biphosphate  (cytosol)
   Genes: AP027764_1_2153 or AP027764_1_4341

ferulate degradation
1. Ferulate:CoA ligase (AMP-forming) (rxn01571_c0), EC 6.2.1.34
   ATP + CoA + Ferulate -> PPi + H+ + AMP + Feruloyl-CoA  (cytosol)
   Genes: AP027764_1_2073 or AP027764_1_2174

coumarins biosynthesis (engineered)
1. Ferulate:CoA ligase (AMP-forming) (rxn01571_c0), EC 6.2.1.34
   ATP + CoA + Ferulate -> PPi + H+ + AMP + Feruloyl-CoA  (cytosol)
   Genes: AP027764_1_2073 or AP027764_1_2174
2. trans-Cinnamate:CoA ligase (AMP-forming) (rxn01613_c0), EC 6.2.1.-, 6.2.1.12
   ATP + CoA + (E)-Cinnamate -> PPi + H+ + AMP + Cinnamoyl-CoA  (cytosol)
   Genes: AP027764_1_3781

trans-cinnamoyl-CoA biosynthesis
1. trans-Cinnamate:CoA ligase (AMP-forming) (rxn01613_c0), EC 6.2.1.-, 6.2.1.12
   ATP + CoA + (E)-Cinnamate -> PPi + H+ + AMP + Cinnamoyl-CoA  (cytosol)
   Genes: AP027764_1_3781

dTDP-D-forosamine biosynthesis
1. dTTP:alpha-D-glucose-1-phosphate thymidylyltransferase (rxn01675_c0), EC 2.7.7.24
   Glucose-1-phosphate + TTP <-> PPi + dTDPglucose  (cytosol)
   Genes: AP027764_1_4474
2. dTDPglucose 4,6-hydro-lyase (rxn01997_c0), EC 4.2.1.46
   dTDPglucose -> H2O + dTDP-4-oxo-6-deoxy-D-glucose  (cytosol)
   Genes: AP027764_1_4475

dTDP-3-acetamido-alpha-D-fucose biosynthesis
1. dTTP:alpha-D-glucose-1-phosphate thymidylyltransferase (rxn01675_c0), EC 2.7.7.24
   Glucose-1-phosphate + TTP <-> PPi + dTDPglucose  (cytosol)
   Genes: AP027764_1_4474
2. dTDPglucose 4,6-hydro-lyase (rxn01997_c0), EC 4.2.1.46
   dTDPglucose -> H2O + dTDP-4-oxo-6-deoxy-D-glucose  (cytosol)
   Genes: AP027764_1_4475

dTDP-D-olivose, dTDP-D-oliose and dTDP-D-mycarose biosynthesis
1. dTTP:alpha-D-glucose-1-phosphate thymidylyltransferase (rxn01675_c0), EC 2.7.7.24
   Glucose-1-phosphate + TTP <-> PPi + dTDPglucose  (cytosol)
   Genes: AP027764_1_4474
2. dTDPglucose 4,6-hydro-lyase (rxn01997_c0), EC 4.2.1.46
   dTDPglucose -> H2O + dTDP-4-oxo-6-deoxy-D-glucose  (cytosol)
   Genes: AP027764_1_4475

dTDP-L-olivose biosynthesis
1. dTTP:alpha-D-glucose-1-phosphate thymidylyltransferase (rxn01675_c0), EC 2.7.7.24
   Glucose-1-phosphate + TTP <-> PPi + dTDPglucose  (cytosol)
   Genes: AP027764_1_4474
2. dTDPglucose 4,6-hydro-lyase (rxn01997_c0), EC 4.2.1.46
   dTDPglucose -> H2O + dTDP-4-oxo-6-deoxy-D-glucose  (cytosol)
   Genes: AP027764_1_4475

dTDP-L-mycarose biosynthesis
1. dTTP:alpha-D-glucose-1-phosphate thymidylyltransferase (rxn01675_c0), EC 2.7.7.24
   Glucose-1-phosphate + TTP <-> PPi + dTDPglucose  (cytosol)
   Genes: AP027764_1_4474
2. dTDPglucose 4,6-hydro-lyase (rxn01997_c0), EC 4.2.1.46
   dTDPglucose -> H2O + dTDP-4-oxo-6-deoxy-D-glucose  (cytosol)
   Genes: AP027764_1_4475

dTDP-L-megosamine biosynthesis
1. dTTP:alpha-D-glucose-1-phosphate thymidylyltransferase (rxn01675_c0), EC 2.7.7.24
   Glucose-1-phosphate + TTP <-> PPi + dTDPglucose  (cytosol)
   Genes: AP027764_1_4474
2. dTDPglucose 4,6-hydro-lyase (rxn01997_c0), EC 4.2.1.46
   dTDPglucose -> H2O + dTDP-4-oxo-6-deoxy-D-glucose  (cytosol)
   Genes: AP027764_1_4475

dTDP-4-O-demethyl-beta-L-noviose biosynthesis
1. dTTP:alpha-D-glucose-1-phosphate thymidylyltransferase (rxn01675_c0), EC 2.7.7.24
   Glucose-1-phosphate + TTP <-> PPi + dTDPglucose  (cytosol)
   Genes: AP027764_1_4474
2. dTDPglucose 4,6-hydro-lyase (rxn01997_c0), EC 4.2.1.46
   dTDPglucose -> H2O + dTDP-4-oxo-6-deoxy-D-glucose  (cytosol)
   Genes: AP027764_1_4475

dTDP-D-beta-fucofuranose biosynthesis
1. dTTP:alpha-D-glucose-1-phosphate thymidylyltransferase (rxn01675_c0), EC 2.7.7.24
   Glucose-1-phosphate + TTP <-> PPi + dTDPglucose  (cytosol)
   Genes: AP027764_1_4474
2. dTDPglucose 4,6-hydro-lyase (rxn01997_c0), EC 4.2.1.46
   dTDPglucose -> H2O + dTDP-4-oxo-6-deoxy-D-glucose  (cytosol)
   Genes: AP027764_1_4475

dTDP-3-acetamido-3,6-dideoxy-alpha-D-glucose biosynthesis
1. dTTP:alpha-D-glucose-1-phosphate thymidylyltransferase (rxn01675_c0), EC 2.7.7.24
   Glucose-1-phosphate + TTP <-> PPi + dTDPglucose  (cytosol)
   Genes: AP027764_1_4474
2. dTDPglucose 4,6-hydro-lyase (rxn01997_c0), EC 4.2.1.46
   dTDPglucose -> H2O + dTDP-4-oxo-6-deoxy-D-glucose  (cytosol)
   Genes: AP027764_1_4475